Fructose and mannose metabolism in Leptospira interrogans serovar Linhai str. 56609
Subsystem of 1395589.3 (emmamglass/PATHGENN), a genome-scale metabolic model of Leptospira interrogans serovar Linhai str. 56609. It holds 14 reactions and 16 genes.
The model file names no subsystems; reactions are grouped by the subsystem or pathway that their identifiers have in BiGG, VMH, KEGG or MetaCyc, so a group may be only a fragment of its pathway.
Gene identifiers with a prefix, such as lic:LIC_12955, appear to be sequence matches in KEGG and can belong to other species.

reaction | equation | compartment | EC | gene rule | PMID
Protein-N(pai)-phosphohistidine:sugar N(pai)-phosphotransferase | D-Fructose + Protein N-pros-phosphohistidine <=> D-fructose-1-phosphate + Protein histidine | cytosol | 2.7.1.69 | lic:LIC_12955 | -
D-Fructose 1-phosphate D-glyceraldehyde-3-phosphate-lyase | D-fructose-1-phosphate <=> Glycerone-phosphate + D-Glyceraldehyde | cytosol | 4.1.2.13 | lil:LA_1532 | -
Protein-N(pai)-phosphohistidine:sugar N(pai)-phosphotransferase | D-Mannitol + Protein N-pros-phosphohistidine <=> 1-O-phosphonato-D-mannitol + Protein histidine | cytosol | 2.7.1.69 | dat:HRM2_08670 | -
Protein-N(pai)-phosphohistidine:sugar N(pai)-phosphotransferase | Sorbitol + Protein N-pros-phosphohistidine <=> D-mannitol-1-phosphate + Protein histidine | cytosol | 2.7.1.69 | lbj:LBJ_2844 | -
Mannose-1-Phosphate Guanylyltransferase | D-Mannose1-phosphate + GTP => GDP-mannose + PPi | cytosol | 2.7.7.13 | lil:LA_1518 or lic:LIC_12201 or cte:CT2056 | -
GDP-D-mannose 4,6-dehydratase | GDP-mannose => GDP-4-dehydro-D-rhamnose + H2O | cytosol | 4.2.1.47 | lil:LA_3964 or hty:BN2458_PEG0800 | -
GDP-6-deoxy-D-mannose:NADP+ 4-oxidoreductase | GDP-D-rhamnose + NADP <=> NADPH + H+ + GDP-4-dehydro-D-rhamnose | cytosol | 1.1.1.187, 1.1.1.281 | lis:LIL_10203 | -
GDP-6-deoxy-D-mannose:NAD+ 4-oxidoreductase | GDP-D-rhamnose + NAD <=> NADH + H+ + GDP-4-dehydro-D-rhamnose | cytosol | 1.1.1.187, 1.1.1.281 | lis:LIL_10203 | -
GDP-L-fucose synthase | NADPH + H+ + GDP-4-dehydro-D-rhamnose <=> GDP-L-fucose + NADP | cytosol | 1.1.1.271 | lil:LA_1577 | -
L-fucose:NAD+ 1-oxidoreductase | L-Fucose + NAD <=> L-Fucono-1,5-lactone + NADH + H+ | cytosol | 1.1.1.122 | con:TQ29_11650 | -
ATP:D-fructose 6-phosphotransferase | ATP + D-Fructose <=> ADP + H+ + 6-O-phosphonato-beta-D-fructofuranose | cytosol | 2.7.1.1, 2.7.1.4 | bme:BMEI1779 | -
D-mannose-6-phosphate aldose-ketose-isomerase | D-mannose-6-phosphate <=> 6-O-phosphonato-beta-D-fructofuranose | cytosol | 5.3.1.8 | lil:LA_0656 | -
D-Allose-6-Phosphate Aldose-Ketose-Isomerase | D-Allose 6-phosphate <=> Allulose 6-phosphate | cytosol | 5.3.1.- | lil:LA_0369 | -
D-Mannose 6-phosphate 1,6-phosphomutase | D-Mannose1-phosphate <=> D-mannose-6-phosphate | cytosol | 5.4.2.8 | lis:LIL_10451 | -

Genes: lic:LIC_12955, dat:HRM2_08670, lil:LA_1518, lic:LIC_12201, cte:CT2056, con:TQ29_11650, lil:LA_3964, hty:BN2458_PEG0800, lis:LIL_10203, bme:BMEI1779, lil:LA_1577, lbj:LBJ_2844, lil:LA_1532, lil:LA_0369, lil:LA_0656, lis:LIL_10451